Oxidative Phosphorylation in an organism or community that the file does not name
Subsystem of Model Exported from COBRA Toolbox (computer-aided-biotech/iMN22HE), a genome-scale metabolic model of an organism or community that the file does not name. It holds 5 reactions and 12 genes.
The model file names no subsystems; reactions are grouped by the subsystem or pathway that their identifiers have in BiGG, VMH, KEGG or MetaCyc, so a group may be only a fragment of its pathway.

- ADP [cytosol] + H+ [extracellular or extracellular ] + 3 Sodium [extracellular or extracellular ] + Phosphate [cytosol] <=> ATP [cytosol] + H2O [cytosol] + 3 Sodium [cytosol]. ATP synthase (four protons for one ATP) (EC 3.6.3.14), encoded by G_ANME2D_RS09910 and G_ANME2D_RS09905 and (G_ANME2D_RS09920 or G_ANME2D_RS17660) and G_ANME2D_RS09900 and G_ANME2D_RS09925 and G_ANME2D_RS09915 and G_ANME2D_RS09935. MetaNetX MNXR153059.
- ATP [cytosol] + Calcium [extracellular or extracellular ] + H2O [cytosol] => ADP [cytosol] + Calcium [cytosol] + H+ [cytosol] + Phosphate [cytosol]. calcium transport via ABC system (EC 3.6.3, 3.6.3.8), no gene assigned. MetaNetX MNXR96434.
- 5 H+ + 3 NADH + Nitrite => 2 H2O + 3 NAD+ + Ammonium in the cytosol. nitrite Reductase NADH (EC 1.7.1.1), encoded by G_ANME2D_RS05285 or G_ANME2D_RS13820. Rhea 24628, 24629; KEGG R00787; MetaNetX MNXR145811.
- ATP + Diphosphate => ADP + Inorganic triphosphate in the cytosol. polyphosphate kinase (EC 2.7.4.1), encoded by G_ANME2D_RS02855. Rhea 29423, 29424; MetaNetX MNXR103113.
- H+ + NADPH + Oxidized thioredoxin <=> NADP+ + Reduced thioredoxin in the cytosol. thioredoxin reductase NADPH (EC 1.8.1.9), encoded by G_ANME2D_RS16470. MetaNetX MNXR146526.